Organism: Saccharomyces cerevisiae
Category: Metabolite Pathway / Metabolic

## Reactions and transport
1. Hydrogen Ion + Glycerone phosphate + NADPH => NADP + Glycerol 3-phosphate
2. (2E)-Hexadecenoyl-CoA + Glycerol 3-phosphate => Coenzyme A + 1-palmitoylglycerol 3-phosphate; catalyst: Glycerol-3-phosphate O-acyltransferase (GPT2, SCT1)
3. Palmityl-CoA + 1-palmitoylglycerol 3-phosphate => Coenzyme A + PA(14:1(9Z)/15:0); catalyst: oleoyl-CoA: lysophosphatidate acyltransferase (LOA1, ALE1, TGL4, SLC1, TGL5)
4. Transport: PA(14:1(9Z)/15:0) [Endoplasmic Reticulum] => PA(14:1(9Z)/15:0) [Mitochondrial Outer Membrane]; transporter: ERMES COMPLEX (MMM1, MDM12, MDM10, MDM34)
5. Transport: PA(14:1(9Z)/15:0) [Mitochondrial Outer Membrane] => PA(14:1(9Z)/15:0) [Inner Membrane]; transporter: Ups1/Mdm35p heterodimer (UPS1, MDM35)
6. Cytidine triphosphate + Hydrogen Ion + PA(14:1(9Z)/15:0) => CDP-DG(14:1(9Z)/15:0) + Pyrophosphate; catalyst: Phosphatidate cytidylyltransferase (CDS1, TAM41); EC 2.7.7.41
7. CDP-DG(14:1(9Z)/15:0) + Glycerol 3-phosphate => Cytidine monophosphate + PGP(16:0/16:0) + Hydrogen Ion; catalyst: CDP-diacylglycerol--glycerol-3-phosphate 3-phosphatidyltransferase (PGS1); EC 2.7.8.5
8. Water + PGP(16:0/16:0) => PG(16:0/16:0) + Phosphate; catalyst: Phosphatidylglycerophosphatase GEP4, mitochondrial (GEP4); EC 3.1.3.27
9. PG(16:0/16:0) + CDP-DG(16:0/16:0) => Cytidine monophosphate + CL(14:1(9Z)/15:0/15:0/22:1(11Z)) + Hydrogen Ion; catalyst: Cardiolipin synthase (CMP-forming) (CRD1); EC 2.7.8.41
10. CL(14:1(9Z)/15:0/15:0/22:1(11Z)) => CL(14:1(9Z)/15:0/15:0/22:1(11Z)) (the change is not specified)
11. CL(14:1(9Z)/15:0/15:0/22:1(11Z)) => 1-MLCL(0:0/14:1(9Z)/15:0/15:0); catalyst: lipase Cldp1 (CENPK1137D_3078)
12. 1-MLCL(0:0/14:1(9Z)/15:0/15:0) => 2-MLCL(14:1(9Z)/15:0/15:0/0:0)
13. 2-MLCL(14:1(9Z)/15:0/15:0/0:0) => 2-MLCL(14:1(9Z)/15:0/15:0/0:0) (the change is not specified)
14. 2-MLCL(14:1(9Z)/15:0/15:0/0:0) => CL(14:1(9Z)/15:0/15:0/22:1(11Z)); catalyst: transacylase Taz1p (CENPK1137D_1833)

## Proteins
Glycerol-3-phosphate O-acyltransferase 2 (GPT2, P36148); Glycerol-3-phosphate O-acyltransferase 1 (SCT1, P32784); acyl-CoA:lyso-phospholipid acyltransferase (ALE1, Q08548); Probable 1-acyl-sn-glycerol-3-phosphate acyltransferase (SLC1, P33333); Lipase 4 (TGL4, P36165); Lysophosphatidic acid:oleoyl-CoA acyltransferase 1 (LOA1, Q06508); Lipase 5 (TGL5, Q12043); CDP-diacylglycerol--glycerol-3-phosphate 3-phosphatidyltransferase (PGS1, P25578); Phosphatidate cytidylyltransferase, mitochondrial (TAM41, P53230); Phosphatidylglycerophosphatase GEP4, mitochondrial (GEP4, P38812); Protein UPS1, mitochondrial (UPS1, Q05776); Mitochondrial distribution and morphology protein 34 (MDM34, P53083); Phosphatidate cytidylyltransferase (CDS1, P38221); Mitochondrial distribution and morphology protein 35 (MDM35, O60200); Maintenance of mitochondrial morphology protein 1 (MMM1, P41800); Mitochondrial distribution and morphology protein 10 (MDM10, P18409); Mitochondrial distribution and morphology protein 12 (MDM12, Q92328); Cardiolipin synthase (CMP-forming) (CRD1, Q07560); lipase Cldp1 (CENPK1137D_3078, N1P9W4); transacylase Taz1p (CENPK1137D_1833, N1NWI7)

## Metabolites
(2E)-Hexadecenoyl-CoA; 1-MLCL(0:0/14:1(9Z)/15:0/15:0); 1-palmitoylglycerol 3-phosphate; 2-MLCL(14:1(9Z)/15:0/15:0/0:0); CDP-DG(14:1(9Z)/15:0); CDP-DG(16:0/16:0); CL(14:1(9Z)/15:0/15:0/22:1(11Z)); Coenzyme A; Cytidine monophosphate; Cytidine triphosphate; Glycerol 3-phosphate; Glycerone phosphate; Hydrogen Ion; NADP; NADPH; PA(14:1(9Z)/15:0); PG(16:0/16:0); PGP(16:0/16:0); Palmityl-CoA; Phosphate; Pyrophosphate; Water

## Description
The biosynthesis of cardiolipin (CL) begins in the endoplasmic reticulum. Glycerone phosphate interacts with an NADPH resulting in the release of NADP and glycerol 3-phosphate. Glycerol 3-phosphate reacts with glycerol-3-phosphate O-acyltransferase resulting in the release of 1-acyl-sn-glycerol 3-phosphate (lysophosphatidic acid or LysoPA). The resulting compound reacts with an acyl-CoA via lysophosphatidate acyltransferase, resulting in the release of a phosphatidic acid (PA or 1,2-diacyl-sn-glycerol 3-phosphate). Phosphatidic acid is transported to the mitochondrial outer membrane. Once in, it gets transported into the mitochondrial inner membrane. The phosphatidic acid reacts with cytidine triphosphate through a phosphatidate cytidyltransferase resulting in the release of a CDP-diacylglycerol (CDP-DG). The resulting compound reacts with a glycerol 3-phosphate through a CDP-diacylglycerol-glycerol-3-phosphate 3-phosphatidyltransferase resulting in the release of cytidine monophosphate and phosphatidylglycerophosphate (PGP). PGP reacts with phosphatidylglycerophosphatase GEP4 resulting in the release of phosphatidylglycerol (PG). PG reacts with a CDP-DG through a cardiolipin synthase resulting in the release of CL and cytidine monophosphate. Cardiolipin remodelling begins with the removal of an acyl chain to form 1-monolysocardiolipin (1-MLCL) via the lipase Cld1p. This is followed by the enzyme Taz1p transferring an acyl chain from a phospholipid (e.g. phosphatidylcholine) to reform cardiolipin.

## References
PMID 8196651, PMID 7961476, PMID 15210723, PMID 7476212, PMID 8789261, PMID 9169874, PMID 11544256, PMID 8196765, PMID 24374639, PMID 7608137, PMID 1332308, PMID 8972579, PMID 8203164

Pathway: Cardiolipin Biosynthesis CL(14:1(9Z)/15:0/15:0/22:1(11Z)) (SMP0009857, PW010715)